One subsystem of ecoli_k12_genome (kshitijtandon/fisabio-gapseq-workshop), a genome-scale metabolic model of an organism or community that the file does not name: 3 reactions and 4 genes.

1. D-arabinose-5-phosphate aldose-ketose-isomerase, EC 5.3.1.13
   D-Arabinose5-phosphate <-> D-Ribulose5-phosphate  (cytosol)
   Genes: NP_417188.4 or NP_417664.1

2. phosphoenolpyruvate:D-arabinose-5-phosphate C-(1-carboxyvinyl)transferase (phosphate-hydrolysing, 2-carboxy-2-oxoethyl-forming), EC 2.5.1.55, 4.1.2.16
   H2O + Phosphoenolpyruvate + D-Arabinose5-phosphate -> Phosphate + 3-Deoxy-D-manno-octulosonate8-phosphate  (cytosol)
   Genes: NP_415733.1

3. 3-Deoxy-D-manno-octulosonate-8-phosphate 8-phosphohydrolase, EC 3.1.3.45
   H2O + 3-Deoxy-D-manno-octulosonate8-phosphate -> Phosphate + KDO  (cytosol)
   Genes: NP_417665.1

Genes: NP_417188.4, NP_417664.1, NP_415733.1, NP_417665.1

Subsystem: CMP-8-amino-3,8-dideoxy-D-manno-octulosonate biosynthesis